target_model_Cluster06_t1pks (kaist-sbml/gem): Methionine Metabolism
Organism: an organism or community that the file does not name
17 reactions and 16 genes.

reaction | equation | compartment | EC | gene rule | PMID
AHSERL2r: O-acetylhomoserine (thiol)-lyase | O-Acetyl-L-homoserine + Hydrogen sulfide ⇌ L-Homocysteine + H+ + Acetate | cytoplasm | - | SAP1_RS36375 or SAP1_RS17170 | -
METB1r: cystathionine gamma-synthase | O-Acetyl-L-homoserine + L-Cysteine ⇌ L-Cystathionine + H+ + Acetate | cytoplasm | - | SAP1_RS36375 or SAP1_RS17170 | -
AHC: adenosylhomocysteinase | H2O + S-Adenosyl-L-homocysteine ⇌ L-Homocysteine + Adenosine | cytoplasm | - | SAP1_RS26125 | -
HCYSMT: homocysteine S-methyltransferase | L-Homocysteine + S-Adenosyl-L-methionine → L-Methionine + H+ + S-Adenosyl-L-homocysteine | cytoplasm | 2.1.1, 2.1.1.10 | SAP1_RS11130 | -
METAT: methionine adenosyltransferase | H2O + L-Methionine + ATP → S-Adenosyl-L-methionine + Diphosphate + Phosphate | cytoplasm | 2.5.1.6 | SAP1_RS35425 | -
METS: methionine synthase | L-Homocysteine + 5-Methyltetrahydrofolate → L-Methionine + H+ + 5,6,7,8-Tetrahydrofolate | cytoplasm | 2.1.1.13 | SAP1_RS34345 | -
MHPGLUT: 5-methyltetrahydropteroyltriglutamate-homocysteine S-methyltransferase | L-Homocysteine + 5-Methyltetrahydropteroyltri-L-glutamate → Tetrahydropteroyltri-L-glutamate + L-Methionine | cytoplasm | 2.1.1.14 | SAP1_RS10795 | -
HSST: homoserine O-succinyltransferase | Succinyl-CoA + L-Homoserine → O-Succinyl-L-homoserine + CoA | cytoplasm | 2.3.1.46 | - | -
SHSL1: O-succinylhomoserine lyase (L-cysteine) | L-Cysteine + O-Succinyl-L-homoserine → L-Cystathionine + Succinate + H+ | cytoplasm | 2.5.1.48 | SAP1_RS36375 or SAP1_RS17170 | -
SHSL2: O-succinylhomoserine lyase (H2S) | O-Succinyl-L-homoserine + Hydrogen sulfide → L-Homocysteine + H+ + Succinate | cytoplasm | 2.5.1.-, 2.5.1.48 | SAP1_RS36375 or SAP1_RS17170 | -
SHSL4: O-succinylhomoserine lyase (elimination) | H2O + O-Succinyl-L-homoserine → Ammonium + Succinate + H+ + 2-Oxobutanoate | cytoplasm | - | SAP1_RS36375 or SAP1_RS17170 | -
METSOXR1: L-methionine-S-oxide reductase | L-Methionine Sulfoxide + Reduced thioredoxin → L-Methionine + Oxidized thioredoxin + H2O | cytoplasm | 1.8.4.13, 1.8.4.14 | (SAP1_RS37830 and SAP1_RS17180) or SAP1_RS22335 or SAP1_RS14660 or SAP1_RS22335 or SAP1_RS14660 | -
METSOXR2: L-methionine-R-sulfoxide reductase | L-methionine-R-sulfoxide + Reduced thioredoxin → H2O + L-Methionine + Oxidized thioredoxin | cytoplasm | 1.8.4.14 | (SAP1_RS37830 and SAP1_RS11600) or SAP1_RS22335 or SAP1_RS14660 or SAP1_RS22335 or SAP1_RS14660 | -
SPMS: spermidine synthase | Putrescine + S-Adenosylmethioninamine → 5-Methylthioadenosine + Spermidine + H+ | cytoplasm | 2.5.1.16 | SAP1_RS23425 | -
MTAP: 5'-methylthioadenosine phosphorylase | 5-Methylthioadenosine + Phosphate → Adenine + 5-Methylthio-5-deoxy-D-ribose 1-phosphate | cytoplasm | 2.4.2.28 | SAP1_RS19065 | -
MTRI: 5-methylthioribose-1-phosphate isomerase | 5-Methylthio-5-deoxy-D-ribose 1-phosphate ⇌ 5-Methylthio-5-deoxy-D-ribulose 1-phosphate | cytoplasm | 5.3.1.23 | SAP1_RS26185 or SAP1_RS34300 | -
SPRMS: spermine synthase | S-Adenosylmethioninamine + Spermidine → Spermine + H+ + 5-Methylthioadenosine | cytoplasm | 2.5.1.16, 2.5.1.22 | SAP1_RS23425 | -

Genes: SAP1_RS26125, SAP1_RS36375, SAP1_RS17170, SAP1_RS11130, SAP1_RS35425, SAP1_RS34345, SAP1_RS37830, SAP1_RS17180, SAP1_RS22335, SAP1_RS14660, SAP1_RS11600, SAP1_RS10795, SAP1_RS19065, SAP1_RS26185, SAP1_RS34300, SAP1_RS23425